One subsystem of MegaModel for ASV00594;seqs=30734;samples=210 from 1 members (ModelSEED/MicrobiomeNotebooks), a genome-scale metabolic model of [Eubacterium] siraeum DSM 15702: 7 reactions and 7 genes.
The model file names no subsystems; reactions are grouped by the subsystem or pathway that their identifiers have in BiGG, VMH, KEGG or MetaCyc, so a group may be only a fragment of its pathway.

reaction | equation | compartment | EC | gene rule | PMID
Alpha-Amylase, Extracellular (Strch1 -> Strch2) | starch, structure 1 (1,6-{7[1,4-Glc], 4[1,4-Glc]}) + 8 H2O -> 8 D-glucose + starch, structure 2 (1,6-{2[1,4-Glc], [1,4-Glc]}) | extracellular space | - | - | -
Oligo-1, 6-Glucosidase (Strch2 ->Strch3), Extracellular | H2O + starch, structure 2 (1,6-{2[1,4-Glc], [1,4-Glc]}) -> D-glucose + Maltose | extracellular space | - | - | -
1,4-beta-D-Glucan glucohydrolase | cellobiose + H2O -> 2 D-glucose | cytosol | 3.2.1.21 | 428128.7.peg.1784 or 428128.7.peg.1822 or 428128.7.peg.906 | -
beta-glucosidase (methyl-alpha-D-glucoside) | alpha-Methyl-D-glucoside + H2O <-> methanol + D-glucose | cytosol | 3.2.1.21 | 428128.7.peg.1784 or 428128.7.peg.1822 or 428128.7.peg.906 | -
beta-glucosidase | beta-Methylglucoside + H2O <-> D-glucose + methanol | cytosol | 3.2.1.21 | 428128.7.peg.1784 or 428128.7.peg.1822 or 428128.7.peg.906 | -
Glycogen phosphorylase | Glycogen + H+ + phosphate <-> glycogen(n-1) + D-Glucose 1-phosphate | cytosol | 2.4.1.1 | 428128.7.peg.1683 or (428128.7.peg.1965 and 428128.7.peg.95) | -
Glucose-1-phosphate cytidylyltransferase (EC 2.7.7.33) | D-Glucose 1-phosphate + CTP + H+ <-> CDPglucose + Diphosphate | cytosol | 2.7.7.33 | 428128.7.peg.2341 | -

Subsystem: Starch and sucrose metabolism